46506.0 (lanl/friendlyNets): Lipopolysaccharide biosynthesis
Organism: Bacteroides stercoris
18 reactions and 14 genes.
The model file names no subsystems; reactions are grouped by the subsystem or pathway that their identifiers have in BiGG, VMH, KEGG or MetaCyc, so a group may be only a fragment of its pathway.

reaction | equation | compartment | EC | gene rule | PMID
rxn02331_c0: phosphoenolpyruvate:D-arabinose-5-phosphate C-(1-carboxyvinyl)transferase (phosphate-hydrolysing, 2-carboxy-2-oxoethyl-forming) | H2O + Phosphoenolpyruvate + D-Arabinose5-phosphate => 3-Deoxy-D-manno-octulosonate8-phosphate + Phosphate | cytosol | 2.5.1.55, 4.1.2.16 | UBE41062.1 | -
rxn02404_c0: 3-Deoxy-D-manno-octulosonate-8-phosphate 8-phosphohydrolase | H2O + 3-Deoxy-D-manno-octulosonate8-phosphate => KDO + Phosphate | cytosol | 3.1.3.45 | UBE40211.1 or UBE41214.1 | -
rxn02405_c0: CTP:3-deoxy-D-manno-octulosonate cytidylyltransferase | CTP + KDO => CMP-KDO + PPi + H+ | cytosol | 2.7.7.38 | UBE41740.1 | -
rxn03439_c0: CMP-3-deoxy-D-manno-oct-2-ulosonate:(KDO)-lipid IVA 3-deoxy-D-manno-oct-2-ulosonate transferase | KDO-lipid IV(A) + CMP-KDO <=> CMP + H+ + kdo2-lipid iva | cytosol | 2.4.99.13 | UBE40075.1 | -
rxn06865_c0: Endotoxin Synthesis (lauroyl transferase) | kdo2-lipid iva + Dodecanoyl-ACP => Lauroyl-KDO2-lipid IV(A) + ACP | cytosol | 2.3.1.-, 2.3.1.241 | UBE42713.1 | -
rxn06848_c0: Endotoxin Synthesis (myristoyl transferase) | Lauroyl-KDO2-lipid IV(A) + Myristoyl-ACP => kdo2-lipid a + ACP | cytosol | 2.3.1.- | - | -
rxn03182_c0: CMP-3-deoxy-D-manno-oct-2-ulosonate:lipid IVA 3-deoxy-D-manno-oct-2-ulosonate transferase | CMP-KDO + Lipid IV(A) <=> CMP + H+ + KDO-lipid IV(A) | cytosol | 2.4.99.12 | UBE40075.1 | -
rxn06729_c0: (R)-3-Hydroxytetradecanoly-[acyl-carrier-protein]:UDP-N-acetyl-glucosamine 3-O-(3-hydroxytetradecanoyl)transferase | UDP-N-acetylglucosamine + H+ + HMA => UDP-3-O-(beta-hydroxymyristoyl)-N-acetylglucosamine + ACP | cytosol | 2.3.1.129 | UBE40405.1 or UBE40985.1 or UBE40389.1 | -
rxn03146_c0: UDP-3-O-[(3R)-3-hydroxymyristoyl]-N-acetylglucosamine amidohydrolase | UDP-3-O-(beta-hydroxymyristoyl)-N-acetylglucosamine + H2O <=> Acetate + UDP-3-O-(beta-hydroxymyristoyl)-D-glucosamine | cytosol | 3.5.1.108 | UBE40986.1 | -
rxn06723_c0: (3R)-3-hydroxymyristoyl-[acyl-carrier protein]:UDP-3-O-[(3R)-3-hydroxymyristoyl]-alpha-D-glucosamine N-acetyltransferase | UDP-3-O-(beta-hydroxymyristoyl)-D-glucosamine + HMA => UDP-2,3-bis(3-hydroxytetradecanoyl)glucosamine + ACP | cytosol | 2.3.1.191 | UBE40987.1 | -
rxn03159_c0: UDP-2,3-bis(3-hydroxytetradecanoyl)glucosamine:2,3-bis-(3-hydroxytetradecanoyl)-alpha-D-glucosaminyl-1-phosphate 2,3-bis(3-hydroxytetradecanoyl)-glucosaminyltransferase | UDP-2,3-bis(3-hydroxytetradecanoyl)glucosamine + Lipid X <=> UDP + Lipid A disaccharide | cytosol | 2.4.1.182 | UBE42801.1 | -
rxn03181_c0: ATP:2,3,2',3'-tetrakis(3-hydroxytetradecanoyl)-D-glucosaminyl-beta-D-1,6-glucosaminyl-alpha-phosphate 4-O'-phosphotransferase | Lipid A disaccharide + ATP => Lipid IV(A) + ADP + H+ | cytosol | 2.7.1.130 | UBE42497.1 | -
rxn03130_c0: UDP-2,3-bis[(3R)-3-hydroxymyristoyl]-alpha-D-glucosamine 2,3-bis[(3R)-3-hydroxymyristoyl]-beta-D-glucosaminyl 1-phosphate phosphohydrolase | H2O + UDP-2,3-bis(3-hydroxytetradecanoyl)glucosamine => 2 H+ + UMP + Lipid X | cytosol | 3.6.1.54 | UBE40540.1 | -
rxn03917_c0: D-glycero-beta-D-manno-heptose-7-phosphate aldose-ketose-isomerase | Sedoheptulose7-phosphate => D-Glycero-D-manno-heptose7-phosphate | cytosol | 5.3.1.28 | - | -
rxn03918_c0: ATP:D-glycero-beta-D-manno-heptose 7-phosphate 1-phosphotransferase | D-Glycero-D-manno-heptose7-phosphate + ATP => D-Glycero-D-manno-heptose1-7-bisphosphate + ADP + H+ | cytosol | 2.7.1.167 | - | -
rxn03919_c0: D-glycero-beta-D-manno-heptose 1,7-bisphosphate 7-phosphohydrolase | H2O + D-Glycero-D-manno-heptose1-7-bisphosphate => D-Glycero-D-manno-heptose1-phosphate + Phosphate | cytosol | 3.1.3.82 | - | -
rxn03916_c0: ATP:D-glycero-beta-D-manno-heptose 1-phosphate adenylyltransferase | ATP + D-Glycero-D-manno-heptose1-phosphate => ADP-D-glycero-D-manno-heptose + PPi | cytosol | 2.7.7.70 | - | -
rxn03511_c0: ADP-D-glycero-D-manno-heptose 6-epimerase | ADP-D-glycero-D-manno-heptose => ADP-L-glycero-D-manno-heptose | cytosol | 5.1.3.20 | - | -